One subsystem of Path2Models BMID000000142838, a genome-scale metabolic model of Neisseria meningitidis serogroup A (strain WUE 2594): 4 reactions and 3 genes.
The model assigns no subsystems; reactions are grouped by the KEGG pathway of their KEGG reaction, so a group may be only a fragment of its pathway. Arrows are two-way because the pipeline did not curate directions.

1. Glutathione: 15-HPETE oxidoreductase, EC 1.11.1.9
   15(S)-HPETE(1-) + 2 glutathione ⇌ glutathione disulfide(2-) + H2O + 15(S)-HETE(1-)  (intracellular)
   Genes: NMAA_1294

2. Glutathione: 5-HPETE oxidoreductase, EC 1.11.1.9
   2 glutathione + 5(S)-HPTE ⇌ glutathione disulfide(2-) + H2O + 5-hydroxy-6E,8Z,11Z,14Z-icosatetraenoate  (intracellular)
   Genes: NMAA_1294

3. Phosphatidylcholine 2-acylhydrolase, EC 3.1.1.4
   arachidonate + 1-acylglycerophosphocholine ⇌ a 1,2-diacyl-sn-glycero-3-phosphocholine + H2O  (intracellular)
   Genes: NMAA_1476

4. (5-Glutamyl)-peptide:amino-acid 5-glutamyltransferase, EC 2.3.2.2
   H(+) + an L-amino acid + leukotriene C4 ⇌ 5-L-glutamyl amino acid + leukotriene D4  (intracellular)
   Genes: NMAA_0824

Subsystem: Arachidonic acid metabolism